One subsystem of bin33.mdl (vicru93/Community-scale-metabolic-modelling-in-AD), a genome-scale metabolic model of an organism or community that the file does not name: 3 reactions and 2 genes.
The model file names no subsystems; reactions are grouped by the subsystem or pathway that their identifiers have in BiGG, VMH, KEGG or MetaCyc, so a group may be only a fragment of its pathway.

- H+ + H2CO3 <-> H2O + CO2 in the cytosol. carbonate hydro-lyase (carbon-dioxide-forming) (EC 4.2.1.1), encoded by bin33.fa_assembly.RAST.CDS.1149 and bin33.fa_assembly.RAST.CDS.1149_mRNA.
- 2 H+ + Carbamate -> CO2 + NH3 in the cytosol. carbamate hydro-lyase (EC 3.5.1.110, 4.2.1.104), no gene assigned.
- 2 H+ + Nitrite + 3 Ubiquinol-8 -> 2 H2O + NH3 + 3 Ubiquinone-8 in the cytosol. nitrite Reductase (Ubiquinole-8, periplasm), no gene assigned.

Genes: bin33.fa_assembly.RAST.CDS.1149, bin33.fa_assembly.RAST.CDS.1149_mRNA

Subsystem: Nitrogen metabolism